One subsystem of AGORA 1.03 Enterococcus casseliflavus ATCC 12755, a genome-scale metabolic model of Enterococcus casseliflavus ATCC 12755: 5 reactions and 8 genes.

1. Alanyl Aminopeptidase (Cys-Gly), EC 3.4.11.1, 3.4.11.2, 3.4.11.23
   L-cysteinylglycine + H2O → L-cysteine + Glycine  (cytosol)
   Genes: (g.3600.peg.1954 or g.3600.peg.2680) or g.3600.peg.3302 or g.3600.peg.522 or (g.3600.peg.522 or g.3600.peg.374)

2. Gamma-Glutamylcysteine Synthetase, EC 6.3.2.2
   ATP + L-cysteine + L-glutamate(1-) → ADP + gamma-L-Glutamyl-L-cysteine + H+ + phosphate  (cytosol)
   Genes: g.3600.peg.628

3. Glutathione Synthetase, EC 6.3.2.3
   ATP + gamma-L-Glutamyl-L-cysteine + Glycine → ADP + Reduced glutathione + H+ + phosphate  (cytosol)
   Genes: g.3600.peg.628

4. Glutathione Peroxidase
   2 Reduced glutathione + Hydrogen peroxide → Oxidized glutathione + 2 H2O  (cytosol)
   Genes: g.3600.peg.675 or g.3600.peg.675

5. glutathione disulfide reductase
   2 Reduced glutathione + NADP+ ⇌ Oxidized glutathione + H+ + NADPH  (cytosol)
   Genes: g.3600.peg.1249

Subsystem: Glutathione metabolism